ecModel (SysBioChalmers/EnzymeConstrained_humanModels): Fructose and mannose metabolism
Organism: Homo sapiens
47 reactions and 22 genes.

1. (arm)
   ATP + mannose -> pmet_HMR_4490  (cytosol)
   Genes: HKDC1 or HK1 or HK2

2. (No1)
   4.4587e-06 prot_Q2TB90 [extracellular] + pmet_HMR_4490 [cytosol] -> ADP [cytosol] + H+ [cytosol] + mannose-6-phosphate [cytosol]
   Genes: HKDC1

3. (arm)
   mannose-6-phosphate -> pmet_HMR_4385  (cytosol)
   Genes: POLR3H or PMM1 or ENSG00000140650

4. (No1)
   pmet_HMR_4385 [cytosol] + 6.3131e-05 prot_Q9Y535 [extracellular] -> mannose-1-phosphate [cytosol]
   Genes: POLR3H

5. (arm)
   GDP + H+ + mannose-1-phosphate -> pmet_HMR_4386  (cytosol)
   Genes: GMPPA or RNF123 or GMPPB or AMIGO3

6. (No1)
   pmet_HMR_4386 [cytosol] + 1.418e-06 prot_Q96IJ6 [extracellular] -> GDP-mannose [cytosol] + Pi [cytosol]
   Genes: GMPPA

7. (No1)
   GDP-mannose [cytosol] + 0.00034722 prot_O60547 [extracellular] -> GDP-4-dehydro-6-deoxy-D-mannose [cytosol] + H2O [cytosol]
   Genes: GMDS

8. (No1)
   GDP-4-dehydro-6-deoxy-D-mannose [cytosol] + H+ [cytosol] + NADH [cytosol] + 0.00037037 prot_Q13630 [extracellular] -> GDP-L-fucose [cytosol] + NAD+ [cytosol]
   Genes: GFUS

9. (No1)
   GDP-L-fucose [cytosol] + PPi [cytosol] + 7.716e-05 prot_O14772 [extracellular] -> GTP [cytosol] + H+ [cytosol] + L-fucose-1-phosphate [cytosol]
   Genes: FPGT

10. (reversible) (No1)
   GTP [cytosol] + H+ [cytosol] + L-fucose-1-phosphate [cytosol] + 0.00011111 prot_O14772 [extracellular] -> GDP-L-fucose [cytosol] + PPi [cytosol]
   Genes: FPGT

11. (reversible) (No1)
   ADP [cytosol] + H+ [cytosol] + L-fucose-1-phosphate [cytosol] + 0.00073099 prot_Q8N0W3 [extracellular] -> 6-deoxy-L-galactose [cytosol] + ATP [cytosol]
   Genes: FCSK

12. (No1)
   6-deoxy-L-galactose [cytosol] + ATP [cytosol] + 0.00073099 prot_Q8N0W3 [extracellular] -> ADP [cytosol] + H+ [cytosol] + L-fucose-1-phosphate [cytosol]
   Genes: FCSK

13. (No1)
   GDP-4-dehydro-6-deoxy-D-mannose [cytosol] + H+ [cytosol] + NADPH [cytosol] + 0.00037037 prot_Q13630 [extracellular] -> GDP-L-fucose [cytosol] + NADP+ [cytosol]
   Genes: GFUS

14. (No2)
   pmet_HMR_4386 [cytosol] + 2.4155e-07 prot_Q5XPI4 [extracellular] -> GDP-mannose [cytosol] + Pi [cytosol]
   Genes: RNF123

15. (No3)
   pmet_HMR_4386 [cytosol] + 1.418e-06 prot_Q9Y5P6 [extracellular] -> GDP-mannose [cytosol] + Pi [cytosol]
   Genes: GMPPB

16. (No4)
   pmet_HMR_4386 [cytosol] + 1.418e-06 prot_Q86WK7 [extracellular] -> GDP-mannose [cytosol] + Pi [cytosol]
   Genes: AMIGO3

17. (arm)
   GTP + H+ + mannose-1-phosphate -> pmet_HMR_4387  (cytosol)
   Genes: GMPPA or GMPPB or AMIGO3

18. (No1)
   1.418e-06 prot_Q96IJ6 [extracellular] + pmet_HMR_4387 [cytosol] -> GDP-mannose [cytosol] + PPi [cytosol]
   Genes: GMPPA

19. (No2)
   1.418e-06 prot_Q9Y5P6 [extracellular] + pmet_HMR_4387 [cytosol] -> GDP-mannose [cytosol] + PPi [cytosol]
   Genes: GMPPB

20. (No3)
   1.418e-06 prot_Q86WK7 [extracellular] + pmet_HMR_4387 [cytosol] -> GDP-mannose [cytosol] + PPi [cytosol]
   Genes: AMIGO3

21. (No2)
   pmet_HMR_4385 [cytosol] + 6.3131e-05 prot_Q92871 [extracellular] -> mannose-1-phosphate [cytosol]
   Genes: PMM1

22. (No3)
   pmet_HMR_4385 [cytosol] + 6.3131e-05 prot_O15305 [extracellular] -> mannose-1-phosphate [cytosol]
   Genes: ENSG00000140650

23. (reversible) (No1)
   mannose-6-phosphate [cytosol] + 9.2593e-05 prot_P34949 [extracellular] -> fructose-6-phosphate [cytosol]
   Genes: MPI

24. (arm)
   ATP + fructose-6-phosphate -> pmet_HMR_4297  (cytosol)
   Genes: PFKFB4 or PFKFB2 or PFKFB3

25. (No1)
   pmet_HMR_4297 [cytosol] + 0.0019841 prot_Q16877 [extracellular] -> ADP [cytosol] + fructose-2,6-bisphosphate [cytosol] + H+ [cytosol]
   Genes: PFKFB4

26. (arm)
   fructose-2,6-bisphosphate + H2O -> pmet_HMR_4706  (cytosol)
   Genes: TIGAR or PFKFB4 or PFKFB2 or PFKFB3

27. (No1)
   pmet_HMR_4706 [cytosol] + 0.0027778 prot_Q9NQ88 [extracellular] -> fructose-6-phosphate [cytosol] + Pi [cytosol]
   Genes: TIGAR

28. (No1)
   fructose-6-phosphate [cytosol] + 9.2593e-05 prot_P34949 [extracellular] -> mannose-6-phosphate [cytosol]
   Genes: MPI

29. (No2)
   0.00062143 prot_Q16877 [extracellular] + pmet_HMR_4706 [cytosol] -> fructose-6-phosphate [cytosol] + Pi [cytosol]
   Genes: PFKFB4

30. (No3)
   0.00062143 prot_O60825 [extracellular] + pmet_HMR_4706 [cytosol] -> fructose-6-phosphate [cytosol] + Pi [cytosol]
   Genes: PFKFB2

31. (No4)
   0.00062143 prot_Q16875 [extracellular] + pmet_HMR_4706 [cytosol] -> fructose-6-phosphate [cytosol] + Pi [cytosol]
   Genes: PFKFB3

32. (No2)
   pmet_HMR_4297 [cytosol] + 0.0019841 prot_O60825 [extracellular] -> ADP [cytosol] + fructose-2,6-bisphosphate [cytosol] + H+ [cytosol]
   Genes: PFKFB2

33. (No3)
   pmet_HMR_4297 [cytosol] + 0.0019841 prot_Q16875 [extracellular] -> ADP [cytosol] + fructose-2,6-bisphosphate [cytosol] + H+ [cytosol]
   Genes: PFKFB3

34. (No2)
   4.4587e-06 prot_P19367 [extracellular] + pmet_HMR_4490 [cytosol] -> ADP [cytosol] + H+ [cytosol] + mannose-6-phosphate [cytosol]
   Genes: HK1

35. (No3)
   4.4587e-06 prot_P52789 [extracellular] + pmet_HMR_4490 [cytosol] -> ADP [cytosol] + H+ [cytosol] + mannose-6-phosphate [cytosol]
   Genes: HK2

36. (No1)
   D-glucitol [cytosol] + NAD+ [cytosol] + 0.00010288 prot_Q00796 [extracellular] -> fructose [cytosol] + H+ [cytosol] + NADH [cytosol]
   Genes: SORD

37. (arm)
   ATP + fructose -> pmet_HMR_4319  (cytosol)
   Genes: HKDC1 or HK1 or HK2

38. (No1)
   4.4587e-06 prot_Q2TB90 [extracellular] + pmet_HMR_4319 [cytosol] -> ADP [cytosol] + fructose-6-phosphate [cytosol] + H+ [cytosol]
   Genes: HKDC1

39. (No2)
   4.4587e-06 prot_P19367 [extracellular] + pmet_HMR_4319 [cytosol] -> ADP [cytosol] + fructose-6-phosphate [cytosol] + H+ [cytosol]
   Genes: HK1

40. (No3)
   4.4587e-06 prot_P52789 [extracellular] + pmet_HMR_4319 [cytosol] -> ADP [cytosol] + fructose-6-phosphate [cytosol] + H+ [cytosol]
   Genes: HK2

41. (reversible) (No1)
   fructose [cytosol] + H+ [cytosol] + NADH [cytosol] + 1.4111e-05 prot_Q00796 [extracellular] -> D-glucitol [cytosol] + NAD+ [cytosol]
   Genes: SORD

42. (arm)
   D-glucitol + NADP+ -> pmet_HMR_4316  (cytosol)
   Genes: AKR1B1 or AKR1B10

43. (No1)
   1.9425e-06 prot_P15121 [extracellular] + pmet_HMR_4316 [cytosol] -> glucose [cytosol] + H+ [cytosol] + NADPH [cytosol]
   Genes: AKR1B1

44. (reversible) (arm)
   glucose + H+ + NADPH -> pmet_HMR_4316_REV  (cytosol)
   Genes: AKR1B1 or AKR1B10

45. (reversible) (No1)
   1.9425e-06 prot_P15121 [extracellular] + pmet_HMR_4316_REV [cytosol] -> D-glucitol [cytosol] + NADP+ [cytosol]
   Genes: AKR1B1

46. (reversible) (No2)
   1.5518e-06 prot_O60218 [extracellular] + pmet_HMR_4316_REV [cytosol] -> D-glucitol [cytosol] + NADP+ [cytosol]
   Genes: AKR1B10

47. (No2)
   1.1067e-06 prot_O60218 [extracellular] + pmet_HMR_4316 [cytosol] -> glucose [cytosol] + H+ [cytosol] + NADPH [cytosol]
   Genes: AKR1B10